# Cardiolipin Biosynthesis CL(i-12:0/i-12:0/15:0/25:0) (SMP0375873)

Organism: Homo sapiens
Category: Metabolite Pathway / Metabolic

## Description
Cardiolipin (CL) is an important component of the inner mitochondrial membrane where it constitutes about 20% of the total lipid composition. It is essential for the optimal function of numerous enzymes that are involved in mitochondrial energy metabolism (Wikipedia). Cardiolipin biosynthesis occurs mainly in the mitochondria, but there also exists an alternative synthesis route for CDP-diacylglycerol that takes place in the endoplasmic reticulum. This second route may supplement this pathway. All membrane-localized enzymes are coloured dark green in the image. First, dihydroxyacetone phosphate (or glycerone phosphate) from glycolysis is used by the cytosolic enzyme glycerol-3-phosphate dehydrogenase [NAD(+)] to synthesize sn-glycerol 3-phosphate. Second, the mitochondrial outer membrane enzyme glycerol-3-phosphate acyltransferase esterifies an acyl-group to the sn-1 position of sn-glycerol 3-phosphate to form 1-acyl-sn-glycerol 3-phosphate (lysophosphatidic acid or LPA). Third, the enzyme 1-acyl-sn-glycerol-3-phosphate acyltransferase converts LPA into phosphatidic acid (PA or 1,2-diacyl-sn-glycerol 3-phosphate) by esterifying an acyl-group to the sn-2 position of the glycerol backbone. PA is then transferred to the inner mitochondrial membrane to continue cardiolipin synthesis. Fourth, magnesium-dependent phosphatidate cytidylyltransferase catalyzes the conversion of PA into CDP-diacylglycerol. Fifth, CDP-diacylglycerol--glycerol-3-phosphate 3-phosphatidyltransferase synthesizes phosphatidylglycerophosphate (PGP). Sixth, phosphatidylglycerophosphatase and protein-tyrosine phosphatase dephosphorylates PGP to form phosphatidylglycerol (PG). Last, cardiolipin synthase catalyzes the synthesis of cardiolipin by transferring a phosphatidyl group from a second CDP-diacylglycerol to PG. It requires a divalent metal cation cofactor.

## Reactions among these elements
1. Dihydroxyacetone phosphate + NADH => Glycerol 3-phosphate + NAD; enzyme: Glycerol-3-phosphate dehydrogenase [NAD(+)], cytoplasmic (GPD1)
2. Isododecanoyl-CoA + Glycerol 3-phosphate => Coenzyme A + LysoPA(i-12:0/0:0); enzyme: Glycerol-3-phosphate acyltransferase (GPAM)
3. LysoPA(i-12:0/0:0) + Isododecanoyl-CoA => PA(i-12:0/i-12:0) + Coenzyme A; enzyme: 1-Acyl-sn-glycerol-3-phosphate acyltransferase epsilon (AGPAT5)
4. Cytidine triphosphate + PA(i-12:0/i-12:0) => Pyrophosphate + CDP-DG(i-12:0/i-12:0); enzyme: Phosphatidate cytidylyltransferase 2 (CDS2)
5. CDP-DG(i-12:0/i-12:0) + Glycerol 3-phosphate => PGP(i-12:0/i-12:0) + Cytidine monophosphate; enzyme: CDP-diacylglycerol--glycerol-3-phosphate 3-phosphatidyltransferase, mitochondrial (PGS1)

## Proteins
Glycerol-3-phosphate dehydrogenase [NAD(+)], cytoplasmic (GPD1, P21695); 1-Acyl-sn-glycerol-3-phosphate acyltransferase epsilon (AGPAT5, Q9NUQ2); Phosphatidate cytidylyltransferase 2 (CDS2, O95674); CDP-diacylglycerol--glycerol-3-phosphate 3-phosphatidyltransferase, mitochondrial (PGS1, Q32NB8); Phosphatidylglycerophosphatase and protein-tyrosine phosphatase 1 (PTPMT1, Q8WUK0); Cardiolipin synthase (CRLS1, Q9UJA2); Glycerol-3-phosphate acyltransferase

## Genes in the diagram
GPAM

## Metabolites
CDP-DG(15:0/25:0); CDP-DG(i-12:0/i-12:0); Coenzyme A; Cytidine monophosphate; Cytidine triphosphate; Dihydroxyacetone phosphate; Glycerol 3-phosphate; Hydrogen Ion; Isododecanoyl-CoA; LysoPA(i-12:0/0:0); NAD; NADH; PA(i-12:0/i-12:0); PG(16:0/16:0); PGP(i-12:0/i-12:0); Phosphate; Pyrophosphate; Water

## References
PMID 16678169, PMID 21173190, PMID 22409430, PMID 18238778, PMID 16460752, PMID 24549054, PMID 7772607, PMID 14702039, PMID 17974005